AGORA2 Enterococcus faecalis ATCC 29200: Butanoate metabolism
Organism: Enterococcus faecalis ATCC 29200
4 reactions and 5 genes.

- (S)-2-Acetolactate + proton -> (R)-Acetoin + Carbon dioxide in the cytosol. acetolactate decarboxylase (EC 4.1.1.5), encoded by UMK_RS09970 or WP_002357922.1.
- (R)-Acetoin + Coenzyme A + Nicotinamide adenine dinucleotide <-> Acetaldehyde + Acetyl-CoA + proton + Nicotinamide adenine dinucleotide - reduced in the cytosol. acetoin dehydrogenase complex (EC 2.3.1.190), no gene assigned.
- ATP + Butyrate <-> ADP + Butanoyl phosphate in the cytosol. Butyrate kinase, reversible (EC 2.7.2.7), encoded by WP_002357472.1 or UMK_RS11890.
- Water + Nicotinamide adenine dinucleotide + Succinic semialdehyde <-> 2 proton + Nicotinamide adenine dinucleotide - reduced + Succinate in the cytosol. succinate-semialdehyde dehydrogenase (NAD), reversible (EC 1.2.1.16, 1.2.1.24), encoded by WP_002385781.1.